Biosynthesis of secondary metabolites - Puccinia striiformis f. sp. tritici (wheat yellow rust fungus) (part 1 of 3)
KEGG pathway pstr01110
Organism: Puccinia striiformis f. sp. tritici (wheat yellow rust fungus) (Eukaryotes > Fungi > Basidiomycetes > Pucciniomycetes)
Derived from the reference map by orthology, which does not show that the pathway is active here.
Class: Pathway map

[Valine/isoleucine biosynthesis, pyruvate => valine / 2-oxobutanoate => isoleucine (module M00019, complete in this genome)]
1) Pyruvate <=> (S)-2-Acetolactate. (S)-2-Acetolactate + CO2 <=> 2 Pyruvate (R00226, EC 2.2.1.6). Catalysed by acetolactate synthase I/II/III large subunit: Pst134EA_017411; acetolactate synthase I/III small subunit: Pst134EA_030243.
2) (S)-2-Acetolactate <=> 3-Hydroxy-3-methyl-2-oxobutanoic acid (R05071, EC 1.1.1.86). Catalysed by ketol-acid reductoisomerase: Pst134EA_017323.
3) 3-Hydroxy-3-methyl-2-oxobutanoic acid <=> (R)-2,3-Dihydroxy-3-methylbutanoate. (R)-2,3-Dihydroxy-3-methylbutanoate + NADP+ <=> 3-Hydroxy-3-methyl-2-oxobutanoic acid + NADPH + H+ (R04440, EC 1.1.1.86). Catalysed by ketol-acid reductoisomerase: Pst134EA_017323.
- Alternative to steps 2-3: (S)-2-Acetolactate => (R)-2,3-Dihydroxy-3-methylbutanoate. (R)-2,3-Dihydroxy-3-methylbutanoate + NADP+ <=> (S)-2-Acetolactate + NADPH + H+ (R04439, EC 1.1.1.86). Catalysed by ketol-acid reductoisomerase: Pst134EA_017323.
4) (R)-2,3-Dihydroxy-3-methylbutanoate <=> 3-Methyl-2-oxobutanoic acid. (R)-2,3-Dihydroxy-3-methylbutanoate <=> 3-Methyl-2-oxobutanoic acid + H2O (R04441, EC 4.2.1.9). Catalysed by dihydroxy-acid dehydratase: Pst134EA_015851.
5) 3-Methyl-2-oxobutanoic acid <=> L-Valine. L-Valine + 2-Oxoglutarate <=> 3-Methyl-2-oxobutanoic acid + L-Glutamate (R01214, EC 2.6.1.42). Catalysed by branched-chain amino acid aminotransferase: Pst134EA_011074, Pst134EA_011378.
6) New starting compound: 2-Oxobutanoate <=> (S)-2-Aceto-2-hydroxybutanoate. Pyruvate + 2-Oxobutanoate <=> (S)-2-Aceto-2-hydroxybutanoate + CO2 (R08648, EC 2.2.1.6). Catalysed by acetolactate synthase I/II/III large subunit: Pst134EA_017411; acetolactate synthase I/III small subunit: Pst134EA_030243.
7) (S)-2-Aceto-2-hydroxybutanoate <=> (R)-3-Hydroxy-3-methyl-2-oxopentanoate (R05069, EC 1.1.1.86). Catalysed by ketol-acid reductoisomerase: Pst134EA_017323.
8) (R)-3-Hydroxy-3-methyl-2-oxopentanoate <=> (R)-2,3-Dihydroxy-3-methylpentanoate. (R)-2,3-Dihydroxy-3-methylpentanoate + NADP+ <=> (R)-3-Hydroxy-3-methyl-2-oxopentanoate + NADPH + H+ (R05068, EC 1.1.1.86). Catalysed by ketol-acid reductoisomerase: Pst134EA_017323.
9) (R)-2,3-Dihydroxy-3-methylpentanoate <=> (S)-3-Methyl-2-oxopentanoic acid. (R)-2,3-Dihydroxy-3-methylpentanoate <=> (S)-3-Methyl-2-oxopentanoic acid + H2O (R05070, EC 4.2.1.9). Catalysed by dihydroxy-acid dehydratase: Pst134EA_015851.
10) (S)-3-Methyl-2-oxopentanoic acid <=> L-Isoleucine. L-Isoleucine + 2-Oxoglutarate <=> (S)-3-Methyl-2-oxopentanoic acid + L-Glutamate (R02199, EC 2.6.1.42). Catalysed by branched-chain amino acid aminotransferase: Pst134EA_011074, Pst134EA_011378.

[Histidine biosynthesis, PRPP => histidine (module M00026, complete in this genome)]
1) 5-Phospho-alpha-D-ribose 1-diphosphate <=> 1-(5-Phospho-D-ribosyl)-ATP. 1-(5-Phospho-D-ribosyl)-ATP + Diphosphate <=> ATP + 5-Phospho-alpha-D-ribose 1-diphosphate (R01071, EC 2.4.2.17). Catalysed by ATP phosphoribosyltransferase: Pst134EA_015352.
2) 1-(5-Phospho-D-ribosyl)-ATP <=> Phosphoribosyl-AMP. 1-(5-Phospho-D-ribosyl)-ATP + H2O <=> Phosphoribosyl-AMP + Diphosphate (R04035, EC 3.6.1.31). Catalysed by phosphoribosyl-ATP pyrophosphohydrolase / phosphoribosyl-AMP cyclohydrolase / histidinol dehydrogenase: Pst134EA_005041, Pst134EA_032370.
3) Phosphoribosyl-AMP <=> 5-(5-Phospho-D-ribosylaminoformimino)-1-(5-phosphoribosyl)-imidazole-4-carboxamide. Phosphoribosyl-AMP + H2O <=> 5-(5-Phospho-D-ribosylaminoformimino)-1-(5-phosphoribosyl)-imidazole-4-carboxamide (R04037, EC 3.5.4.19). Catalysed by phosphoribosyl-ATP pyrophosphohydrolase / phosphoribosyl-AMP cyclohydrolase / histidinol dehydrogenase: Pst134EA_005041, Pst134EA_032370.
4) 5-(5-Phospho-D-ribosylaminoformimino)-1-(5-phosphoribosyl)-imidazole-4-carboxamide <=> N-(5'-Phospho-D-1'-ribulosylformimino)-5-amino-1-(5''-phospho-D-ribosyl)-4-imidazolecarboxamide (R04640, EC 5.3.1.16). Catalysed by phosphoribosylformimino-5-aminoimidazole carboxamide ribotide isomerase: Pst134EA_027845.
5) N-(5'-Phospho-D-1'-ribulosylformimino)-5-amino-1-(5''-phospho-D-ribosyl)-4-imidazolecarboxamide <=> D-erythro-1-(Imidazol-4-yl)glycerol 3-phosphate. N-(5'-Phospho-D-1'-ribulosylformimino)-5-amino-1-(5''-phospho-D-ribosyl)-4-imidazolecarboxamide + L-Glutamine <=> D-erythro-1-(Imidazol-4-yl)glycerol 3-phosphate + 1-(5'-Phosphoribosyl)-5-amino-4-imidazolecarboxamide + L-Glutamate (R04558, EC 4.3.2.10). Catalysed by imidazole glycerol-phosphate synthase: Pst134EA_007736.
6) D-erythro-1-(Imidazol-4-yl)glycerol 3-phosphate <=> 3-(Imidazol-4-yl)-2-oxopropyl phosphate. D-erythro-1-(Imidazol-4-yl)glycerol 3-phosphate <=> 3-(Imidazol-4-yl)-2-oxopropyl phosphate + H2O (R03457, EC 4.2.1.19). Catalysed by imidazoleglycerol-phosphate dehydratase: Pst134EA_019182, Pst134EA_019193.
7) 3-(Imidazol-4-yl)-2-oxopropyl phosphate <=> L-Histidinol phosphate. L-Histidinol phosphate + 2-Oxoglutarate <=> 3-(Imidazol-4-yl)-2-oxopropyl phosphate + L-Glutamate (R03243, EC 2.6.1.9). Catalysed by histidinol-phosphate aminotransferase: Pst134EA_019558.
8) L-Histidinol phosphate <=> L-Histidinol. L-Histidinol phosphate + H2O <=> L-Histidinol + Orthophosphate (R03013, EC 3.1.3.15). Catalysed by histidinol-phosphatase (PHP family): Pst134EA_020711.
9) L-Histidinol <=> L-Histidinal. L-Histidinol + NAD+ <=> L-Histidinal + NADH + H+ (R03012, EC 1.1.1.23). Catalysed by phosphoribosyl-ATP pyrophosphohydrolase / phosphoribosyl-AMP cyclohydrolase / histidinol dehydrogenase: Pst134EA_005041, Pst134EA_032370.
10) L-Histidinal <=> L-Histidine. L-Histidinal + H2O + NAD+ <=> L-Histidine + NADH + H+ (R01163, EC 1.1.1.23). Catalysed by phosphoribosyl-ATP pyrophosphohydrolase / phosphoribosyl-AMP cyclohydrolase / histidinol dehydrogenase: Pst134EA_005041, Pst134EA_032370.

[Shikimate pathway, phosphoenolpyruvate + erythrose-4P => chorismate (module M00022, complete in this genome)]
1) Phosphoenolpyruvate + D-Erythrose 4-phosphate <=> 2-Dehydro-3-deoxy-D-arabino-heptonate 7-phosphate. Phosphoenolpyruvate + D-Erythrose 4-phosphate + H2O <=> 2-Dehydro-3-deoxy-D-arabino-heptonate 7-phosphate + Orthophosphate (R01826, EC 2.5.1.54). Catalysed by 3-deoxy-7-phosphoheptulonate synthase: Pst134EA_000653, Pst134EA_001015, Pst134EA_013018, Pst134EA_013731, Pst134EA_013748, Pst134EA_015461, Pst134EA_029229.
2) 2-Dehydro-3-deoxy-D-arabino-heptonate 7-phosphate <=> 3-Dehydroquinate. 2-Dehydro-3-deoxy-D-arabino-heptonate 7-phosphate <=> 3-Dehydroquinate + Orthophosphate (R03083, EC 4.2.3.4). Catalysed by pentafunctional AROM polypeptide: Pst134EA_027839.
3) 3-Dehydroquinate <=> 3-Dehydroshikimate. 3-Dehydroquinate <=> 3-Dehydroshikimate + H2O (R03084, EC 4.2.1.10). Catalysed by pentafunctional AROM polypeptide: Pst134EA_027839.
4) 3-Dehydroshikimate <=> Shikimate. Shikimate + NADP+ <=> 3-Dehydroshikimate + NADPH + H+ (R02413, EC 1.1.1.25). Catalysed by pentafunctional AROM polypeptide: Pst134EA_027839.
5) Shikimate <=> Shikimate 3-phosphate. ATP + Shikimate <=> ADP + Shikimate 3-phosphate (R02412, EC 2.7.1.71). Catalysed by pentafunctional AROM polypeptide: Pst134EA_027839.
6) Shikimate 3-phosphate <=> 5-O-(1-Carboxyvinyl)-3-phosphoshikimate. Phosphoenolpyruvate + Shikimate 3-phosphate <=> Orthophosphate + 5-O-(1-Carboxyvinyl)-3-phosphoshikimate (R03460, EC 2.5.1.19). Catalysed by pentafunctional AROM polypeptide: Pst134EA_027839.
7) 5-O-(1-Carboxyvinyl)-3-phosphoshikimate <=> Chorismate. 5-O-(1-Carboxyvinyl)-3-phosphoshikimate <=> Chorismate + Orthophosphate (R01714, EC 4.2.3.5). Catalysed by chorismate synthase: Pst134EA_027945.

[Tryptophan biosynthesis, chorismate => tryptophan (module M00023, complete in this genome)]
1) Chorismate <=> Anthranilate. Chorismate + Ammonia <=> Anthranilate + Pyruvate + H2O (R00985, EC 4.1.3.27). Catalysed by anthranilate synthase component I: Pst134EA_013226; anthranilate synthase / indole-3-glycerol phosphate synthase / phosphoribosylanthranilate isomerase: Pst134EA_011096. Alternatively: Chorismate + L-Glutamine <=> Anthranilate + Pyruvate + L-Glutamate (R00986, EC 4.1.3.27). Catalysed by anthranilate synthase component I: Pst134EA_013226; anthranilate synthase / indole-3-glycerol phosphate synthase / phosphoribosylanthranilate isomerase: Pst134EA_011096.
2) Anthranilate <=> N-(5-Phospho-D-ribosyl)anthranilate. N-(5-Phospho-D-ribosyl)anthranilate + Diphosphate <=> Anthranilate + 5-Phospho-alpha-D-ribose 1-diphosphate (R01073, EC 2.4.2.18). Catalysed by anthranilate phosphoribosyltransferase: Pst134EA_000892.
3) N-(5-Phospho-D-ribosyl)anthranilate <=> 1-(2-Carboxyphenylamino)-1-deoxy-D-ribulose 5-phosphate (R03509, EC 5.3.1.24). Catalysed by anthranilate synthase / indole-3-glycerol phosphate synthase / phosphoribosylanthranilate isomerase: Pst134EA_011096.
4) 1-(2-Carboxyphenylamino)-1-deoxy-D-ribulose 5-phosphate <=> Indoleglycerol phosphate. 1-(2-Carboxyphenylamino)-1-deoxy-D-ribulose 5-phosphate <=> Indoleglycerol phosphate + CO2 + H2O (R03508, EC 4.1.1.48). Catalysed by anthranilate synthase / indole-3-glycerol phosphate synthase / phosphoribosylanthranilate isomerase: Pst134EA_011096.
5) Indoleglycerol phosphate <=> L-Tryptophan. L-Serine + Indoleglycerol phosphate <=> L-Tryptophan + D-Glyceraldehyde 3-phosphate + H2O (R02722, EC 4.2.1.20). Catalysed by tryptophan synthase: Pst134EA_002540, Pst134EA_025750.

[Threonine biosynthesis, aspartate => homoserine => threonine (module M00018, complete in this genome)]
1) L-Aspartate <=> 4-Phospho-L-aspartate. ATP + L-Aspartate <=> ADP + 4-Phospho-L-aspartate (R00480, EC 2.7.2.4). Catalysed by aspartate kinase: Pst134EA_016006, Pst134EA_016012, Pst134EA_016022.
2) 4-Phospho-L-aspartate <=> L-Aspartate 4-semialdehyde. L-Aspartate 4-semialdehyde + Orthophosphate + NADP+ <=> 4-Phospho-L-aspartate + NADPH + H+ (R02291, EC 1.2.1.11). Catalysed by aspartate-semialdehyde dehydrogenase: Pst134EA_000258, Pst134EA_004883.
3) L-Aspartate 4-semialdehyde <=> L-Homoserine. L-Homoserine + NAD+ <=> L-Aspartate 4-semialdehyde + NADH + H+ (R01773, EC 1.1.1.3). Catalysed by homoserine dehydrogenase: Pst134EA_005353, Pst134EA_032914. Alternatively: L-Homoserine + NADP+ <=> L-Aspartate 4-semialdehyde + NADPH + H+ (R01775, EC 1.1.1.3). Catalysed by homoserine dehydrogenase: Pst134EA_005353, Pst134EA_032914.
4) L-Homoserine <=> O-Phospho-L-homoserine. ATP + L-Homoserine <=> ADP + O-Phospho-L-homoserine (R01771, EC 2.7.1.39). Catalysed by homoserine kinase: Pst134EA_030436.
5) O-Phospho-L-homoserine <=> L-Threonine. O-Phospho-L-homoserine + H2O <=> L-Threonine + Orthophosphate (R01466, EC 4.2.3.1). Catalysed by threonine synthase: Pst134EA_019028.

[Lycopene biosynthesis, geranylgeranyl-PP => lycopene (module M00097, complete in this genome)]
1) Geranylgeranyl diphosphate <=> Prephytoene diphosphate. 2 Geranylgeranyl diphosphate <=> Diphosphate + Prephytoene diphosphate (R02065, EC 2.5.1.32). Catalysed by 15-cis-phytoene synthase / lycopene beta-cyclase: Pst134EA_011843, Pst134EA_011850.
2) Prephytoene diphosphate <=> 15-cis-Phytoene. Prephytoene diphosphate <=> Diphosphate + 15-cis-Phytoene (R04218, EC 2.5.1.32). Catalysed by 15-cis-phytoene synthase / lycopene beta-cyclase: Pst134EA_011843, Pst134EA_011850.
3) 15-cis-Phytoene <=> 15,9'-dicis-Phytofluene. Reaction R09653. No gene is listed for this step.
4) 15,9'-dicis-Phytofluene <=> 9,15,9'-tricis-zeta-Carotene. Reaction R09654. No gene is listed for this step.
5) 9,15,9'-tricis-zeta-Carotene <=> 9,9'-dicis-zeta-Carotene. Reaction R09655. No gene is listed for this step.
6) 9,9'-dicis-zeta-Carotene <=> 7,9,9'-tricis-Neurosporene. Reaction R09656. No gene is listed for this step.
7) 7,9,9'-tricis-Neurosporene <=> 7,9,7',9'-tetracis-Lycopene. Reaction R09658. No gene is listed for this step.
8) 7,9,7',9'-tetracis-Lycopene <=> Lycopene. Reaction R07512. No gene is listed for this step.
9) From the product of step 2: 15-cis-Phytoene <=> all-trans-Phytofluene. 15-cis-Phytoene + Acceptor <=> all-trans-Phytofluene + Reduced acceptor (R09692, EC 1.3.99.30). Catalysed by phytoene desaturase (3,4-didehydrolycopene-forming): Pst134EA_015845.
10) all-trans-Phytofluene <=> all-trans-zeta-Carotene. all-trans-Phytofluene + Acceptor <=> all-trans-zeta-Carotene + Reduced acceptor (R04787, EC 1.3.99.30). Catalysed by phytoene desaturase (3,4-didehydrolycopene-forming): Pst134EA_015845.
11) all-trans-zeta-Carotene <=> all-trans-Neurosporene. all-trans-zeta-Carotene + Reduced acceptor + Oxygen <=> all-trans-Neurosporene + 2 H2O + Acceptor (R04798, EC 1.3.99.30). Catalysed by phytoene desaturase (3,4-didehydrolycopene-forming): Pst134EA_015845.
12) all-trans-Neurosporene <=> Lycopene. all-trans-Neurosporene + Reduced acceptor + Oxygen <=> Lycopene + Acceptor + 2 H2O (R04800, EC 1.3.99.30). Catalysed by phytoene desaturase (3,4-didehydrolycopene-forming): Pst134EA_015845.

[Leucine biosynthesis, 2-oxoisovalerate => 2-oxoisocaproate (module M00432, complete in this genome)]
1) 3-Methyl-2-oxobutanoic acid + Acetyl-CoA <=> alpha-Isopropylmalate. alpha-Isopropylmalate + CoA <=> Acetyl-CoA + 3-Methyl-2-oxobutanoic acid + H2O (R01213, EC 2.3.3.13). Catalysed by 2-isopropylmalate synthase: Pst134EA_013212.
2) alpha-Isopropylmalate <=> (2R,3S)-3-Isopropylmalate. alpha-Isopropylmalate <=> 2-Isopropylmaleate + H2O (R03968, EC 4.2.1.33). Catalysed by 3-isopropylmalate dehydratase: Pst134EA_000102, Pst134EA_011722. Then: (2R,3S)-3-Isopropylmalate <=> 2-Isopropylmaleate + H2O (R04001, EC 4.2.1.33). Catalysed by 3-isopropylmalate dehydratase: Pst134EA_000102, Pst134EA_011722.
3) (2R,3S)-3-Isopropylmalate => 4-Methyl-2-oxopentanoate. (2R,3S)-3-Isopropylmalate + NAD+ <=> (2S)-2-Isopropyl-3-oxosuccinate + NADH + H+ (R04426, EC 1.1.1.85). Catalysed by 3-isopropylmalate dehydrogenase: Pst134EA_005203. Then: 4-Methyl-2-oxopentanoate + CO2 <=> (2S)-2-Isopropyl-3-oxosuccinate (R01652). Non-enzymatic.

[C10-C20 isoprenoid biosynthesis, non-plant eukaryotes (module M00367, complete in this genome)]
1) Dimethylallyl diphosphate + Isopentenyl diphosphate <=> Geranyl diphosphate. Dimethylallyl diphosphate + Isopentenyl diphosphate <=> Diphosphate + Geranyl diphosphate (R01658, EC 2.5.1.1). Catalysed by farnesyl diphosphate synthase: Pst134EA_000677, Pst134EA_025456; geranylgeranyl diphosphate synthase, type III: Pst134EA_011406.
2) Geranyl diphosphate + Isopentenyl diphosphate <=> trans,trans-Farnesyl diphosphate. Geranyl diphosphate + Isopentenyl diphosphate <=> Diphosphate + trans,trans-Farnesyl diphosphate (R02003, EC 2.5.1.10). Catalysed by farnesyl diphosphate synthase: Pst134EA_000677, Pst134EA_025456; geranylgeranyl diphosphate synthase, type III: Pst134EA_011406.
3) trans,trans-Farnesyl diphosphate + Isopentenyl diphosphate <=> Geranylgeranyl diphosphate. trans,trans-Farnesyl diphosphate + Isopentenyl diphosphate <=> Diphosphate + Geranylgeranyl diphosphate (R02061, EC 2.5.1.29). Catalysed by geranylgeranyl diphosphate synthase, type III: Pst134EA_011406.

[Ergocalciferol biosynthesis, FPP => ergosterol/ergocalciferol (module M00102, partly present)]
1) trans,trans-Farnesyl diphosphate <=> Presqualene diphosphate. 2 trans,trans-Farnesyl diphosphate <=> Diphosphate + Presqualene diphosphate (R00702, EC 2.5.1.21). Catalysed by farnesyl-diphosphate farnesyltransferase: Pst134EA_000543.
2) Presqualene diphosphate <=> Squalene. Presqualene diphosphate + NADPH + H+ <=> Diphosphate + Squalene + NADP+ (R02872, EC 2.5.1.21). Catalysed by farnesyl-diphosphate farnesyltransferase: Pst134EA_000543.
3) Squalene <=> (S)-2,3-Epoxysqualene. Squalene + Oxygen + [Reduced NADPH---hemoprotein reductase] <=> (S)-2,3-Epoxysqualene + [Oxidized NADPH---hemoprotein reductase] + H2O (R02874, EC 1.14.14.17). Catalysed by squalene monooxygenase: Pst134EA_028997.
4) (S)-2,3-Epoxysqualene <=> Lanosterol (R03199, EC 5.4.99.7). Catalysed by lanosterol synthase: Pst134EA_009496, Pst134EA_021210.
5) Lanosterol <=> 4,4-Dimethyl-5alpha-cholesta-8,14,24-trien-3beta-ol. Lanosterol + 3 [Reduced NADPH---hemoprotein reductase] + 3 Oxygen <=> 4,4-Dimethyl-5alpha-cholesta-8,14,24-trien-3beta-ol + Formate + 3 [Oxidized NADPH---hemoprotein reductase] + 4 H2O (R05640, EC 1.14.14.154). Catalysed by sterol 14alpha-demethylase: Pst134EA_017948.
6) 4,4-Dimethyl-5alpha-cholesta-8,14,24-trien-3beta-ol <=> 14-Demethyllanosterol. 14-Demethyllanosterol + NADP+ <=> 4,4-Dimethyl-5alpha-cholesta-8,14,24-trien-3beta-ol + NADPH + H+ (R05639, EC 1.3.1.70). Catalysed by Delta14-sterol reductase: Pst134EA_003092.
7) 14-Demethyllanosterol <=> 4alpha-Methylzymosterol-4-carboxylate. 14-Demethyllanosterol + 6 Ferrocytochrome b5 + 3 Oxygen + 6 H+ <=> 4alpha-Methylzymosterol-4-carboxylate + 6 Ferricytochrome b5 + 4 H2O (R07509, EC 1.14.18.9). Catalysed by methylsterol monooxygenase: Pst134EA_008990.
8) 4alpha-Methylzymosterol-4-carboxylate <=> 3-Keto-4-methylzymosterol. 4alpha-Methylzymosterol-4-carboxylate + NADP+ <=> 3-Keto-4-methylzymosterol + NADPH + H+ + CO2 (R07494, EC 1.1.1.170). Catalysed by sterol-4alpha-carboxylate 3-dehydrogenase (decarboxylating): Pst134EA_025880.
9) 3-Keto-4-methylzymosterol <=> 4alpha-Methylzymosterol. 3-Keto-4-methylzymosterol + NADPH + H+ <=> 4alpha-Methylzymosterol + NADP+ (R07495, EC 1.1.1.270). Catalysed by 3-keto steroid reductase: Pst134EA_015010.
10) 4alpha-Methylzymosterol <=> 4alpha-Carboxy-5alpha-cholesta-8,24-dien-3beta-ol. 4alpha-Methylzymosterol + 6 Ferrocytochrome b5 + 3 Oxygen + 6 H+ <=> 4alpha-Carboxy-5alpha-cholesta-8,24-dien-3beta-ol + 6 Ferricytochrome b5 + 4 H2O (R12403, EC 1.14.18.9). Catalysed by methylsterol monooxygenase: Pst134EA_008990.
11) 4alpha-Carboxy-5alpha-cholesta-8,24-dien-3beta-ol <=> Zymosterone. 4alpha-Carboxy-5alpha-cholesta-8,24-dien-3beta-ol + NADP+ <=> Zymosterone + NADPH + H+ + CO2 (R12404, EC 1.1.1.170). Catalysed by sterol-4alpha-carboxylate 3-dehydrogenase (decarboxylating): Pst134EA_025880.
12) Zymosterone <=> Zymosterol. Zymosterone + NADPH + H+ <=> Zymosterol + NADP+ (R12405, EC 1.1.1.270). Catalysed by 3-keto steroid reductase: Pst134EA_015010.
13) Zymosterol <=> Fecosterol. S-Adenosyl-L-methionine + Zymosterol <=> S-Adenosyl-L-homocysteine + Fecosterol (R04427, EC 2.1.1.41). Catalysed by sterol 24-C-methyltransferase: Pst134EA_005187, Pst134EA_005301.
14) Fecosterol <=> Episterol (R07497). Catalysed by C-8 sterol isomerase: Pst134EA_004702.
15) Episterol <=> 5-Dehydroepisterol. Episterol + 2 Ferrocytochrome b5 + Oxygen + 2 H+ <=> 5-Dehydroepisterol + 2 Ferricytochrome b5 + 2 H2O (R07491, EC 1.14.19.20). Catalysed by Delta7-sterol 5-desaturase: Pst134EA_029220.
16) 5-Dehydroepisterol <=> Ergosta-5,7,22,24(28)-tetraen-3beta-ol. Reaction R07506. No gene is listed for this step.
17) Ergosta-5,7,22,24(28)-tetraen-3beta-ol <=> Ergosterol. Ergosterol + NADP+ <=> Ergosta-5,7,22,24(28)-tetraen-3beta-ol + NADPH + H+ (R05641, EC 1.3.1.71). Catalysed by Delta24(24(1))-sterol reductase: Pst134EA_019507.
18) Ergosterol => Vitamin D2. Ergosterol + hn <=> Vitamin D2 (R03677). Non-enzymatic.

[Heme biosynthesis, plants and bacteria, glutamate => heme (module M00121, partly present)]
1) L-Glutamate <=> L-Glutamyl-tRNA(Glu). tRNA(Glu) + L-Glutamate + ATP <=> L-Glutamyl-tRNA(Glu) + Diphosphate + AMP (R05578, EC 6.1.1.17). Catalysed by glutamyl-tRNA synthetase: Pst134EA_005115, Pst134EA_013947, Pst134EA_029292.
2) L-Glutamyl-tRNA(Glu) <=> (S)-4-Amino-5-oxopentanoate. Reaction R04109. No gene is listed for this step.
3) (S)-4-Amino-5-oxopentanoate <=> 5-Aminolevulinate. Reaction R02272. No gene is listed for this step.
4) 5-Aminolevulinate <=> Porphobilinogen. 2 5-Aminolevulinate <=> Porphobilinogen + 2 H2O (R00036, EC 4.2.1.24). Catalysed by porphobilinogen synthase: Pst134EA_019589, Pst134EA_022513.
5) Porphobilinogen <=> Hydroxymethylbilane. 4 Porphobilinogen + H2O <=> Hydroxymethylbilane + 4 Ammonia (R00084, EC 2.5.1.61). Catalysed by hydroxymethylbilane synthase: Pst134EA_013811, Pst134EA_013826, Pst134EA_013828, Pst134EA_013830.
6) Hydroxymethylbilane <=> Uroporphyrinogen III. Reaction R03165. No gene is listed for this step.
7) Uroporphyrinogen III <=> Coproporphyrinogen III. Uroporphyrinogen III <=> Coproporphyrinogen III + 4 CO2 (R03197, EC 4.1.1.37). Catalysed by uroporphyrinogen decarboxylase: Pst134EA_027967.
8) Coproporphyrinogen III <=> Protoporphyrinogen IX. Coproporphyrinogen III + Oxygen <=> Protoporphyrinogen IX + 2 CO2 + 2 H2O (R03220, EC 1.3.3.3). Catalysed by coproporphyrinogen III oxidase: Pst134EA_030470.
9) Protoporphyrinogen IX <=> Protoporphyrin. Protoporphyrinogen IX + 3 Oxygen <=> Protoporphyrin + 3 Hydrogen peroxide (R03222, EC 1.3.3.4). Catalysed by protoporphyrinogen/coproporphyrinogen III oxidase: Pst134EA_028937.
10) Protoporphyrin <=> Heme. Protoporphyrin + Fe2+ <=> Heme + 2 H+ (R00310, EC 4.98.1.1). Catalysed by protoporphyrin/coproporphyrin ferrochelatase: Pst134EA_027903, Pst134EA_031971.

[Riboflavin biosynthesis, plants and bacteria, GTP => riboflavin/FMN/FAD (module M00125, partly present)]
1) GTP <=> 2,5-Diamino-6-(5-phospho-D-ribosylamino)pyrimidin-4(3H)-one. GTP + 4 H2O <=> Formate + 2,5-Diamino-6-(5-phospho-D-ribosylamino)pyrimidin-4(3H)-one + 2 Orthophosphate (R00425, EC 3.5.4.25). Catalysed by GTP cyclohydrolase II: Pst134EA_002843.
2) 2,5-Diamino-6-(5-phospho-D-ribosylamino)pyrimidin-4(3H)-one <=> 5-Amino-6-(5'-phosphoribosylamino)uracil. Reaction R03459. No gene is listed for this step.
3) 5-Amino-6-(5'-phosphoribosylamino)uracil <=> 5-Amino-6-(5'-phospho-D-ribitylamino)uracil. Reaction R03458. No gene is listed for this step.
4) 5-Amino-6-(5'-phospho-D-ribitylamino)uracil <=> 5-Amino-6-(1-D-ribitylamino)uracil. Reaction R07280. No gene is listed for this step.
5) New starting compound: D-Ribulose 5-phosphate <=> L-3,4-Dihydroxybutan-2-one 4-phosphate. D-Ribulose 5-phosphate <=> L-3,4-Dihydroxybutan-2-one 4-phosphate + Formate (R07281, EC 4.1.99.12). Catalysed by 3,4-dihydroxy 2-butanone 4-phosphate synthase: Pst134EA_006826, Pst134EA_032002.
6) 5-Amino-6-(1-D-ribitylamino)uracil + L-3,4-Dihydroxybutan-2-one 4-phosphate <=> 6,7-Dimethyl-8-(D-ribityl)lumazine. 5-Amino-6-(1-D-ribitylamino)uracil + L-3,4-Dihydroxybutan-2-one 4-phosphate <=> 6,7-Dimethyl-8-(D-ribityl)lumazine + 2 H2O + Orthophosphate (R04457, EC 2.5.1.78). Catalysed by 6,7-dimethyl-8-ribityllumazine synthase: Pst134EA_024195.
7) 6,7-Dimethyl-8-(D-ribityl)lumazine <=> Riboflavin. 2 6,7-Dimethyl-8-(D-ribityl)lumazine <=> Riboflavin + 5-Amino-6-(1-D-ribitylamino)uracil (R00066, EC 2.5.1.9). Catalysed by riboflavin synthase: Pst134EA_022744.
8) Riboflavin <=> FMN. ATP + Riboflavin <=> ADP + FMN (R00549, EC 2.7.1.26). Catalysed by riboflavin kinase: Pst134EA_024668.
9) FMN <=> FAD. ATP + FMN <=> Diphosphate + FAD (R00161, EC 2.7.7.2). Catalysed by FAD synthetase: Pst134EA_027972.

[C5 isoprenoid biosynthesis, mevalonate pathway (module M00095, partly present)]
1) Acetyl-CoA <=> Acetoacetyl-CoA. 2 Acetyl-CoA <=> CoA + Acetoacetyl-CoA (R00238, EC 2.3.1.16, 2.3.1.9). Catalysed by acetyl-CoA C-acetyltransferase: Pst134EA_026648; acetyl-CoA acyltransferase 2: Pst134EA_000707; acetyl-CoA acyltransferase 1: Pst134EA_015885, Pst134EA_029190.
2) Acetoacetyl-CoA + Acetyl-CoA <=> (S)-3-Hydroxy-3-methylglutaryl-CoA. (S)-3-Hydroxy-3-methylglutaryl-CoA + CoA <=> Acetyl-CoA + H2O + Acetoacetyl-CoA (R01978, EC 2.3.3.10). Catalysed by hydroxymethylglutaryl-CoA synthase: Pst134EA_005283.
3) (S)-3-Hydroxy-3-methylglutaryl-CoA <=> (R)-Mevalonate. (R)-Mevalonate + CoA + 2 NADP+ <=> (S)-3-Hydroxy-3-methylglutaryl-CoA + 2 NADPH + 2 H+ (R02082, EC 1.1.1.34). Catalysed by hydroxymethylglutaryl-CoA reductase (NADPH): Pst134EA_024106.
4) (R)-Mevalonate <=> (R)-5-Phosphomevalonate. Reaction R02245. No gene is listed for this step.
5) (R)-5-Phosphomevalonate <=> (R)-5-Diphosphomevalonate. ATP + (R)-5-Phosphomevalonate <=> ADP + (R)-5-Diphosphomevalonate (R03245, EC 2.7.4.2). Catalysed by phosphomevalonate kinase: Pst134EA_013927.
6) (R)-5-Diphosphomevalonate <=> Isopentenyl diphosphate. ATP + (R)-5-Diphosphomevalonate <=> ADP + Orthophosphate + Isopentenyl diphosphate + CO2 (R01121, EC 4.1.1.33). Catalysed by diphosphomevalonate decarboxylase: Pst134EA_028932.
7) Isopentenyl diphosphate <=> Dimethylallyl diphosphate (R01123, EC 5.3.3.2). Catalysed by isopentenyl-diphosphate Delta-isomerase: Pst134EA_011205.

[Photorespiration (module M00532, partly present)]
1) D-Ribulose 1,5-bisphosphate <=> 2-Phosphoglycolate + 3-Phospho-D-glycerate. Reaction R03140. No gene is listed for this step.
2) 2-Phosphoglycolate <=> Glycolate. Reaction R01334. No gene is listed for this step.
3) Glycolate + Oxygen <=> Glyoxylate + Hydrogen peroxide. Reaction R00475. No gene is listed for this step.
4) Hydrogen peroxide <=> Oxygen. 2 Hydrogen peroxide <=> Oxygen + 2 H2O (R00009, EC 1.11.1.6). Catalysed by catalase: Pst134EA_015454, Pst134EA_017644, Pst134EA_017659, Pst134EA_017660, Pst134EA_032865.
5) From the product of step 3: Glyoxylate + L-Glutamate <=> 2-Oxoglutarate + Glycine. Glycine + 2-Oxoglutarate <=> Glyoxylate + L-Glutamate (R00372, EC 2.6.1.44). Catalysed by alanine-glyoxylate transaminase / serine-glyoxylate transaminase / serine-pyruvate transaminase: Pst134EA_019105.
- Alternative to step 5: Glyoxylate => Glycine. L-Alanine + Glyoxylate <=> Pyruvate + Glycine (R00369, EC 2.6.1.44). Catalysed by alanine-glyoxylate transaminase / serine-glyoxylate transaminase / serine-pyruvate transaminase: Pst134EA_019105.
6) Glycine <=> L-Serine. 5,10-Methylenetetrahydrofolate + Glycine + H2O <=> Tetrahydrofolate + L-Serine (R00945, EC 2.1.2.1). Catalysed by glycine hydroxymethyltransferase: Pst134EA_024567.
7) L-Serine + Glyoxylate <=> Hydroxypyruvate + Glycine (R00588, EC 2.6.1.45). Catalysed by alanine-glyoxylate transaminase / serine-glyoxylate transaminase / serine-pyruvate transaminase: Pst134EA_019105.
8) Hydroxypyruvate <=> D-Glycerate. Reaction R01388 or R01392. No gene is listed for this step.
9) D-Glycerate <=> 3-Phospho-D-glycerate. ATP + D-Glycerate <=> ADP + 3-Phospho-D-glycerate (R01514, EC 2.7.1.31). Catalysed by D-glycerate 3-kinase: Pst134EA_026827.
10) From the product of step 7: Glycine <=> Ammonia. Glycine + Tetrahydrofolate + NAD+ <=> 5,10-Methylenetetrahydrofolate + Ammonia + CO2 + NADH + H+ (R01221, EC 1.4.1.27). Catalysed by glycine cleavage system P protein (glycine dehydrogenase): Pst134EA_001059; dihydrolipoyl dehydrogenase: Pst134EA_017935; glycine cleavage system T protein (aminomethyltransferase): Pst134EA_001096; glycine cleavage system H protein: Pst134EA_013495.

[Glyoxylate cycle (module M00012, partly present)]
1) Acetyl-CoA + Oxaloacetate <=> Citrate. Citrate + CoA <=> Acetyl-CoA + H2O + Oxaloacetate (R00351, EC 2.3.3.1, 2.3.3.5). Catalysed by citrate synthase: Pst134EA_009637; 2-methylcitrate synthase: Pst134EA_020702.
2) Citrate <=> cis-Aconitate. Citrate <=> cis-Aconitate + H2O (R01325, EC 4.2.1.3). Catalysed by aconitate hydratase: Pst134EA_000488.
3) cis-Aconitate <=> Isocitrate. Isocitrate <=> cis-Aconitate + H2O (R01900, EC 4.2.1.3). Catalysed by aconitate hydratase: Pst134EA_000488.
4) Isocitrate <=> Glyoxylate. Isocitrate <=> Succinate + Glyoxylate (R00479, EC 4.1.3.1). Catalysed by isocitrate/methylisocitrate lyase: Pst134EA_007251, Pst134EA_007404.
5) Acetyl-CoA + Glyoxylate => (S)-Malate. Reaction R00472 or R00473 then R10612. No gene is listed for this step.
6) (S)-Malate <=> Oxaloacetate. (S)-Malate + NAD+ <=> Oxaloacetate + NADH + H+ (R00342, EC 1.1.1.37). Catalysed by malate dehydrogenase: Pst134EA_017298, Pst134EA_020734.

[Ornithine-ammonia cycle (module M00978, partly present)]
1) Ammonia <=> L-Glutamine. ATP + L-Glutamate + Ammonia <=> ADP + Orthophosphate + L-Glutamine (R00253, EC 6.3.1.2). Catalysed by glutamine synthetase: Pst134EA_002664, Pst134EA_028944.
2) L-Glutamine <=> Carbamoyl phosphate. 2 ATP + L-Glutamine + HCO3- + H2O <=> 2 ADP + Orthophosphate + L-Glutamate + Carbamoyl phosphate (R00575, EC 6.3.5.5). Catalysed by carbamoyl-phosphate synthase large subunit: Pst134EA_013398; carbamoyl-phosphate synthase small subunit: Pst134EA_023002, Pst134EA_023010; carbamoyl-phosphate synthase / aspartate carbamoyltransferase: Pst134EA_002821.
3) Carbamoyl phosphate <=> L-Citrulline. Carbamoyl phosphate + L-Ornithine <=> Orthophosphate + L-Citrulline (R01398, EC 2.1.3.3). Catalysed by ornithine carbamoyltransferase: Pst134EA_022768.
4) L-Citrulline <=> N-(L-Arginino)succinate. ATP + L-Citrulline + L-Aspartate <=> AMP + Diphosphate + N-(L-Arginino)succinate (R01954, EC 6.3.4.5). Catalysed by argininosuccinate synthase: Pst134EA_002561, Pst134EA_029269.
